One subsystem of Corynebacterium_ureicelerivorans (opencobra/cobratoolbox), a genome-scale metabolic model of Corynebacterium ureicelerivorans: 29 reactions and 2 genes.

1. 3-Deoxy-D-manno-octulosonate synthase
   pyruvate + D-Arabinose -> 3-Deoxy-D-manno-2-octulosonate  (cytosol)
   Genes: unknown gene

2. 3-deoxy-manno-octulosonate cytidylyltransferase, EC 2.7.7.38
   CTP + 3-Deoxy-D-manno-2-octulosonate -> Diphosphate + CMP-3-deoxy-D-manno-octulosonate  (cytosol)
   Genes: g.244935.CDS.1394

3. 3-deoxy-D-manno-octulosonic acid transferase
   CMP-3-deoxy-D-manno-octulosonate + KDO-lipid IV(A) <-> proton + CMP + KDO(2)-lipid IV(A)  (cytosol)
   Genes: unknown gene

4. Endotoxin Synthesis (lauroyl transferase), EC 2.3.1.241
   Dodecanoyl-ACP (n-C12:0ACP) + KDO(2)-lipid IV(A) -> acyl carrier protein + KDO(2)-lipid IV(A) with laurate  (cytosol)
   Genes: unknown gene

5. Endotoxin Synthesis (myristoyl transferase), EC 2.3.1.243
   Myristoyl-ACP (n-C14:0ACP) + KDO(2)-lipid IV(A) with laurate -> acyl carrier protein + KDO(2)-lipid (A)  (cytosol)
   Genes: unknown gene

6. heptosyltransferase I (LPS core synthesis), EC 2.4
   ADP-L-glycero-D-manno-heptose + KDO(2)-lipid (A) -> proton + ADP + heptosyl-kdo2-lipidA  (cytosol)
   Genes: unknown gene

7. heptosyltransferase II (LPS core synthesis), EC 2
   ADP-L-glycero-D-manno-heptose + heptosyl-kdo2-lipidA -> proton + ADP + heptosyl-heptosyl-kdo2-lipidA  (cytosol)
   Genes: unknown gene

8. LPS heptose kinase I (LPS core synthesis)
   ATP + heptosyl-heptosyl-kdo2-lipidA -> proton + ADP + phospho-heptosyl-heptosyl-kdo2-lipidA  (cytosol)
   Genes: unknown gene

9. heptosyltransferase III (LPS core synthesis)
   ADP-L-glycero-D-manno-heptose + phospho-heptosyl-heptosyl-kdo2-lipidA -> proton + ADP + heptosyl-phospho-heptosyl-heptosyl-kdo2-lipidA  (cytosol)
   Genes: unknown gene

10. LPS heptose kinase II (LPS core synthesis)
   ATP + heptosyl-phospho-heptosyl-heptosyl-kdo2-lipidA -> proton + ADP + phospho-heptosyl-phospho-heptosyl-heptosyl-kdo2-lipidA  (cytosol)
   Genes: unknown gene

11. 3-deoxy-D-manno-octulosonic acid transferase III (LPS core biosynthesis)
   CMP-3-deoxy-D-manno-octulosonate + phospho-heptosyl-phospho-heptosyl-heptosyl-kdo2-lipidA -> proton + CMP + kdo-phospho-heptosyl-phospho-heptosyl-heptosyl-kdo2-lipidA  (cytosol)
   Genes: unknown gene

12. rhamnosyltransferase I (LPS core biosynthesis)
   kdo-phospho-heptosyl-phospho-heptosyl-heptosyl-kdo2-lipidA + dTDP-L-rhamnose -> proton + dTDP + inner core oligosaccharide lipid A (E coli)  (cytosol)
   Genes: unknown gene

13. glucosyltransferase I (LPS core synthesis)
   UDPglucose + inner core oligosaccharide lipid A (E coli) -> proton + glucosyl-inner core oligosaccharide lipid A + UDP  (cytosol)
   Genes: unknown gene

14. galactosyltransferase I (LPS core synthesis)
   glucosyl-inner core oligosaccharide lipid A + UDPglucose -> proton + galactosyl-glucosyl-inner core oligosaccharide lipid A + UDP  (cytosol)
   Genes: unknown gene

15. glucosyltransferase II (LPS core synthesis)
   UDPglucose + galactosyl-glucosyl-inner core oligosaccharide lipid A -> proton + UDP + glucosyl-galactosyl-glucosyl-inner core oligosaccharide lipid A  (cytosol)
   Genes: unknown gene

16. glucosyltransferase III (LPS core synthesis)
   UDPglucose + glucosyl-galactosyl-glucosyl-inner core oligosaccharide lipid A -> proton + UDP + glucosyl-glucosyl-galactosyl-glucosyl-inner core oligosaccharide lipid A  (cytosol)
   Genes: unknown gene

17. heptosyltransferase IV (LPS core synthesis), EC 2.4.1.56
   ADP-L-glycero-D-manno-heptose + glucosyl-glucosyl-galactosyl-glucosyl-inner core oligosaccharide lipid A -> proton + ADP + core oligosaccharide lipid A  (cytosol)
   Genes: unknown gene

18. 3-deoxy-D-manno-octulosonic acid transferase, EC 2.4.99.12
   CMP-3-deoxy-D-manno-octulosonate + 2,3,23-Tetrakis(beta-hydroxymyristoyl)-D-glucosaminyl-1,6-beta-D-glucosamine 1,4-bisphosphate -> proton + KDO-lipid IV(A) + CMP  (cytosol)
   Genes: unknown gene

19. sedoheptulose 7-phosphate isomerase (reversible)
   Sedoheptulose 7-phosphate <-> D-Glycero-D-manno-heptose 7-phosphate  (cytosol)
   Genes: unknown gene

20. D-glycero-D-manno-heptose 7-phosphate kinase
   ATP + D-Glycero-D-manno-heptose 7-phosphate -> proton + ADP + D-Glycero-D-manno-heptose 1,7-bisphosphate  (cytosol)
   Genes: unknown gene

21. D-glycero-D-manno-heptose 1,7-bisphosphate phosphatase
   Water + D-Glycero-D-manno-heptose 1,7-bisphosphate -> hydrogenphosphate + D-Glycero-D-manno-heptose 1-phosphate  (cytosol)
   Genes: unknown gene

22. D-glycero-D-manno-hepose 1-phosphate adenyltransferase, EC 2.7.7.70
   proton + ATP + D-Glycero-D-manno-heptose 1-phosphate -> Diphosphate + ADP-D-glycero-D-manno-heptose  (cytosol)
   Genes: unknown gene

23. ADP-D-glycero-D-manno-heptose epimerase, EC 5.1.3.20
   ADP-D-glycero-D-manno-heptose -> ADP-L-glycero-D-manno-heptose  (cytosol)
   Genes: unknown gene

24. dTDP-4-dehydrorhamnose reductase, reversible
   proton + Nicotinamide adenine dinucleotide phosphate - reduced + dTDP-4-dehydro-6-deoxy-L-mannose(2-) <-> Nicotinamide adenine dinucleotide phosphate + dTDP-L-rhamnose  (cytosol)
   Genes: g.244935.CDS.277 or g.244935.CDS.277

25. UDP-3-O-acetylglucosamine deacetylase, EC 3.5.1.108
   Water + UDP-3-O-(3-hydroxytetradecanoyl)-N-acetylglucosamine -> acetate + UDP-3-O-(3-hydroxytetradecanoyl)-D-glucosamine  (cytosol)
   Genes: unknown gene

26. UDP-3-O-(3-hydroxymyristoyl)glucosamine acyltransferase, EC 2.3.1.191
   (R)-3-Hydroxytetradecanoyl-[acyl-carrier protein] + UDP-3-O-(3-hydroxytetradecanoyl)-D-glucosamine -> proton + acyl carrier protein + UDP-2,3-bis(3-hydroxytetradecanoyl)glucosamine  (cytosol)
   Genes: unknown gene

27. Lipid A disaccaride synthase, EC 2.4.1.182
   2,3-Bis(3-hydroxytetradecanoyl)-beta-D-glucosaminyl 1-phosphate + UDP-2,3-bis(3-hydroxytetradecanoyl)glucosamine -> proton + UDP + Lipid A Disaccharide  (cytosol)
   Genes: unknown gene

28. Tetraacyldisaccharide 4kinase, EC 2.7.1.130
   ATP + Lipid A Disaccharide -> proton + ADP + 2,3,23-Tetrakis(beta-hydroxymyristoyl)-D-glucosaminyl-1,6-beta-D-glucosamine 1,4-bisphosphate  (cytosol)
   Genes: unknown gene

29. UDP-sugar hydrolase, EC 3.6.1.54
   Water + UDP-2,3-bis(3-hydroxytetradecanoyl)glucosamine -> 2 proton + UMP + 2,3-Bis(3-hydroxytetradecanoyl)-beta-D-glucosaminyl 1-phosphate  (cytosol)
   Genes: unknown gene

Subsystem: Lipopolysaccharide biosynthesis